Cardiolipin Biosynthesis CL(i-15:0/20:0/i-21:0/i-22:0) (SMP0246403)

Organism: Homo sapiens
Category: Metabolite Pathway / Metabolic

Summary:
Cardiolipin (CL) is an important component of the inner mitochondrial membrane where it constitutes about 20% of the total lipid composition. It is essential for the optimal function of numerous enzymes that are involved in mitochondrial energy metabolism (Wikipedia). Cardiolipin biosynthesis occurs mainly in the mitochondria, but there also exists an alternative synthesis route for CDP-diacylglycerol that takes place in the endoplasmic reticulum. This second route may supplement this pathway. All membrane-localized enzymes are coloured dark green in the image. First, dihydroxyacetone phosphate (or glycerone phosphate) from glycolysis is used by the cytosolic enzyme glycerol-3-phosphate dehydrogenase [NAD(+)] to synthesize sn-glycerol 3-phosphate. Second, the mitochondrial outer membrane enzyme glycerol-3-phosphate acyltransferase esterifies an acyl-group to the sn-1 position of sn-glycerol 3-phosphate to form 1-acyl-sn-glycerol 3-phosphate (lysophosphatidic acid or LPA). Third, the enzyme 1-acyl-sn-glycerol-3-phosphate acyltransferase converts LPA into phosphatidic acid (PA or 1,2-diacyl-sn-glycerol 3-phosphate) by esterifying an acyl-group to the sn-2 position of the glycerol backbone. PA is then transferred to the inner mitochondrial membrane to continue cardiolipin synthesis. Fourth, magnesium-dependent phosphatidate cytidylyltransferase catalyzes the conversion of PA into CDP-diacylglycerol. Fifth, CDP-diacylglycerol--glycerol-3-phosphate 3-phosphatidyltransferase synthesizes phosphatidylglycerophosphate (PGP). Sixth, phosphatidylglycerophosphatase and protein-tyrosine phosphatase dephosphorylates PGP to form phosphatidylglycerol (PG). Last, cardiolipin synthase catalyzes the synthesis of cardiolipin by transferring a phosphatidyl group from a second CDP-diacylglycerol to PG. It requires a divalent metal cation cofactor.

Reactions among these elements:
1. Dihydroxyacetone phosphate + NADH => Glycerol 3-phosphate + NAD; catalysed by Glycerol-3-phosphate dehydrogenase [NAD(+)], cytoplasmic (GPD1)
2. Isopentadecanoyl-CoA + Glycerol 3-phosphate => Coenzyme A + LysoPA(i-15:0/0:0); catalysed by Glycerol-3-phosphate acyltransferase

Proteins:
Glycerol-3-phosphate dehydrogenase [NAD(+)], cytoplasmic (GPD1, P21695); 1-Acyl-sn-glycerol-3-phosphate acyltransferase epsilon (AGPAT5, Q9NUQ2); Phosphatidate cytidylyltransferase 2 (CDS2, O95674); CDP-diacylglycerol--glycerol-3-phosphate 3-phosphatidyltransferase, mitochondrial (PGS1, Q32NB8); Phosphatidylglycerophosphatase and protein-tyrosine phosphatase 1 (PTPMT1, Q8WUK0); Cardiolipin synthase (CRLS1, Q9UJA2); Glycerol-3-phosphate acyltransferase

Genes in the diagram:
GPAM

Metabolites:
CDP-DG(i-21:0/i-22:0); Coenzyme A; Cytidine monophosphate; Cytidine triphosphate; Dihydroxyacetone phosphate; Eicosanoyl-CoA; Glycerol 3-phosphate; Hydrogen Ion; Isopentadecanoyl-CoA; LysoPA(i-15:0/0:0); NAD; NADH; PA(i-15:0/20:0); PG(16:0/16:0); Phosphate; Pyrophosphate; Water

References:
PMID 16678169, PMID 21173190, PMID 22409430, PMID 16460752, PMID 24549054, PMID 7772607, PMID 14702039, PMID 17974005